NAD salvage pathway V (PNC V cycle) in Escherichia coli O157:H7 str. Sakai
Subsystem of Escherichia_coli_O157:H7_str._Sakai_Metacyc (JunGeng/Microbiota-D3), a genome-scale metabolic model of Escherichia coli O157:H7 str. Sakai. It holds 4 reactions and 4 genes.

- nicotinamide + H2O → ammonium + nicotinate in the system. nicotinamidase;nicotinamide amidase (EC 3.5.1.19), encoded by pncA [NP_310502.2].
- ATP + nicotinate + 5-phospho-alpha-D-ribose 1-diphosphate + H2O → ADP + beta-nicotinate D-ribonucleotide + diphosphate + phosphate in the system. nicotinate phosphoribosyltransferase;nicotinate phosphoribosyl transferase (EC 6.3.4.21), encoded by pncB [NP_309041.1].
- ATP + beta-nicotinate D-ribonucleotide + H+ → nicotinate adenine dinucleotide + diphosphate in the system. nicotinate mononucleotide adenylyltransferase;nicotinate-mononucleotide adenylyltransferase;nicotinamide mononucleotide adenylyltransferase;nicotinate nucleotide adenylyltransferase (EC 2.7.7.18), encoded by nadD [NP_308704.1].
- ATP + nicotinate adenine dinucleotide + L-glutamine + H2O → AMP + L-glutamate + NAD+ + diphosphate + H+ in the system. glutamine-dependent NAD(+) synthetase;glutamine-dependent NAD synthase;NAD synthetase (glutamine dependent);NAD+ synthetase, glutamine dependent (EC 6.3.5.1), encoded by nadE [NP_310473.1].